One subsystem of KBase model GCF_000007125.1, a genome-scale metabolic model of Brucella melitensis bv. 1 str. 16M: 13 reactions and 10 genes.
The model file names no subsystems; reactions are grouped by the subsystem or pathway that their identifiers have in BiGG, VMH, KEGG or MetaCyc, so a group may be only a fragment of its pathway.

reaction | equation | compartment | EC | gene rule | PMID
solanesyl-diphosphate:4-hydroxybenzoate nonaprenyltransferase | 4-Hydroxybenzoate + Solanesyl diphosphate <-> PPi + H+ + Nonaprenyl-4-hydroxybenzoate | cytosol | 2.5.1.39 | ubiA | -
L-Tyrosine:2-oxoglutarate aminotransferase | 2-Oxoglutarate + L-Tyrosine <-> L-Glutamate + p-hydroxyphenylpyruvate | cytosol | 2.6.1.1, 2.6.1.5, 2.6.1.57 | (BME_RS02590 and BME_RS03600) or hisC | -
all-trans-octaprenyl-diphosphate:4-hydroxybenzoate 3-octaprenyltransferase | 4-Hydroxybenzoate + Farnesylfarnesylgeraniol -> PPi + H+ + 3-Octaprenyl-4-hydroxybenzoate | cytosol | 2.5.1.-, 2.5.1.39 | ubiA | -
3-octaprenyl-4-hydroxybenzoate carboxy-lyase | H+ + 3-Octaprenyl-4-hydroxybenzoate -> CO2 + 2-Octaprenylphenol | cytosol | 4.1.1.- | BME_RS14840 or BME_RS14835 | -
rxn03394 | NADPH + O2 + H+ + 2-Octaprenylphenol -> H2O + NADP + 2-Octaprenyl-6-hydroxyphenol | cytosol | 1.14.13.- | ubiB | -
S-adenosyl-L-methionine:3-(all-trans-octaprenyl)benzene-1,2-diol 2-O-methyltransferase | S-Adenosyl-L-methionine + 2-Octaprenyl-6-hydroxyphenol <-> S-Adenosyl-homocysteine + H+ + 2-Octaprenyl-6-methoxyphenol | cytosol | 2.1.1.222 | ubiG | -
3-demethylubiquinone-9 3-o-methyltransferase | S-Adenosyl-L-methionine + 2-Octaprenyl-3-methyl-5-hydroxy-6-methoxy-1,4-benzoquinone <-> S-Adenosyl-homocysteine + H+ + Ubiquinone-8 | cytosol | 2.1.1.64 | ubiG | -
Chorismate hydroxymutase | Chorismate <-> Isochorismate | cytosol | 5.4.4.2, 5.4.99.6 | BME_RS10565 | -
(1R,6R)-6-hydroxy-2-succinylcyclohexa-2,4-diene-1-carboxylate hydrolyase (2-succinylbenzoate-forming) | SHCHC -> H2O + Succinylbenzoate | cytosol | 4.2.1.113 | - | -
O-Succinylbenzoate:CoA ligase (AMP-forming) | ATP + CoA + Succinylbenzoate -> PPi + AMP + H+ + Succinylbenzoyl-CoA | cytosol | 6.2.1.26 | - | -
O-Succinylbenzoyl-CoA 1,4-dihydroxy-2-naphthoate-lyase | Succinylbenzoyl-CoA -> CoA + 1-4-Dihydroxy-2-naphthoate | cytosol | 4.1.3.36 | - | -
rxn03397_c0 | S-Adenosyl-L-methionine + 2-Octaprenyl-6-methoxy-1,4-benzoquinone -> S-Adenosyl-homocysteine + H+ + 2-Octaprenyl-3-methyl-6-methoxy-1,4-benzoquinone | cytosol | 2.1.1.201 | - | -
2-Octaprenyl-3-methyl-6-methoxy-1,4-benzoquinone ,NADPH2:oxygen oxidoreductase | NADPH + O2 + H+ + 2-Octaprenyl-3-methyl-6-methoxy-1,4-benzoquinone -> H2O + NADP + 2-Octaprenyl-3-methyl-5-hydroxy-6-methoxy-1,4-benzoquinone | cytosol | 1.14.13.- | BME_RS00780 | -

Subsystem: Ubiquinone and other terpenoid-quinone biosynthesis